One subsystem of AGORA2 Roseburia nov ERR171282, a genome-scale metabolic model of Roseburia nov ERR171282, version 2.01: 8 reactions and 5 genes.

1. 5aizc decarboxylase, EC 4.1.1.21
   5-amino-1-(5-phospho-D-ribosyl)imidazole-4-carboxylate + H+ → 5-amino-1-(5-phospho-D-ribosyl)imidazole + CO2  (cytosol)
   Genes: (unknown gene and ERR171282.contigs.RAST.CDS.1507) or ERR171282.contigs.RAST.CDS.1507

2. Purine-Nucleoside Phosphorylase (Deoxyadenosine), EC 2.4.2.1
   2-deoxyadenosine + phosphate ⇌ 2-Deoxy-D-ribose 1-phosphate + Adenine  (cytosol)
   Genes: ERR171282.contigs.RAST.CDS.2847

3. Purine-Nucleoside Phosphorylase (Deoxyguanosine), EC 2.4.2.1, 2.4.2.4
   Deoxyguanosine + phosphate ⇌ 2-Deoxy-D-ribose 1-phosphate + Guanine  (cytosol)
   Genes: ERR171282.contigs.RAST.CDS.2847

4. Purine-Nucleoside Phosphorylase (Deoxyinosine), EC 2.4.2.1, 2.4.2.4
   Deoxyinosine + phosphate ⇌ 2-Deoxy-D-ribose 1-phosphate + Hypoxanthine  (cytosol)
   Genes: ERR171282.contigs.RAST.CDS.2847

5. Purine-Nucleoside Phosphorylase (Inosine), EC 2.4.2.1, 2.4.2.15
   Inosine + phosphate ⇌ Hypoxanthine + alpha-D-Ribose 1-phosphate  (cytosol)
   Genes: ERR171282.contigs.RAST.CDS.2847

6. Purine-Nucleoside Phosphorylase (Guanosine), EC 2.4.2.1, 2.4.2.15
   Guanosine + phosphate ⇌ Guanine + alpha-D-Ribose 1-phosphate  (cytosol)
   Genes: ERR171282.contigs.RAST.CDS.2847

7. Guanine Deaminase, EC 3.5.4.3
   Guanine + H2O + H+ → Ammonium + Xanthine  (cytosol)
   Genes: ERR171282.contigs.RAST.CDS.238

8. Xanthine phosphoribosyltransferase, reversible, EC 2.4.2.22, 2.4.2.8
   Diphosphate + Xanthosine 5-phosphate ⇌ 5-Phospho-alpha-D-ribose 1-diphosphate + Xanthine  (cytosol)
   Genes: ERR171282.contigs.RAST.CDS.883 or ERR171282.contigs.RAST.CDS.2659

Genes: ERR171282.contigs.RAST.CDS.1507, ERR171282.contigs.RAST.CDS.238, ERR171282.contigs.RAST.CDS.2847, ERR171282.contigs.RAST.CDS.883, ERR171282.contigs.RAST.CDS.2659

Subsystem: Purine catabolism